Degradation of aromatic compounds - Eikenella exigua
KEGG pathway eex01220
Organism: Eikenella exigua (Prokaryotes > Bacteria > Betaproteobacteria > Eikenella)
Derived from the reference map by orthology, which does not show that the pathway is active here.
Class: Pathway map

Reactions
* 1-Hydroxymethylnaphthalene => 1-Naphthaldehyde. 1-Hydroxymethylnaphthalene + NAD+ <=> 1-Naphthaldehyde + NADH + H+ (R06917, EC 1.1.1.1). Catalysed by alcohol dehydrogenase, propanol-preferring: adhP (EZJ17_08320).
* (2-Naphthyl)methanol => 2-Naphthaldehyde. (2-Naphthyl)methanol + NAD+ <=> 2-Naphthaldehyde + NADH + H+ (R06927, EC 1.1.1.1). Catalysed by alcohol dehydrogenase, propanol-preferring: adhP.
